Pyruvate metabolism in Lactobacillus versmoldensis DSM 14857 KCTC 3814
Subsystem of EMBL GEMs Lactobacillus versmoldensis DSM 14857 KCTC 3814, a genome-scale metabolic model of Lactobacillus versmoldensis DSM 14857 KCTC 3814. It holds 8 reactions and 10 genes.
The model file names no subsystems; reactions are grouped by the subsystem or pathway that their identifiers have in BiGG, VMH, KEGG or MetaCyc, so a group may be only a fragment of its pathway.

reaction | equation | compartment | EC | gene rule | PMID
Acetate kinase | Acetate + ATP <=> Acetyl phosphate + ADP | cytosol | 2.7.2.15 | WP_010624087.1 or WP_010624175.1 or WP_010625503.1 | -
Phosphotransacetylase | Acetyl-CoA + Phosphate <=> Acetyl phosphate + CoA | cytosol | 2.3.1.8 | WP_010624196.1 | -
Alcohol dehydrogenase (ethanol) | Ethanol + NAD+ <=> Acetaldehyde + H+ + NADH | cytosol | 1.1.1.71 | WP_010624088.1 or WP_010624349.1 | -
Acetaldehyde dehydrogenase (acetylating) | Acetaldehyde + CoA + NAD+ <=> Acetyl-CoA + H+ + NADH | cytosol | 1.2.1.10 | WP_010624172.1 | -
Succinyl-CoA:acetate CoA transferase | Acetate + Succinyl-CoA <=> Acetyl-CoA + Succinate | cytosol | 2.8.3.18 | - | -
Aldose reductase (acetol) | Acetol + H+ + NADPH => (S)-Propane-1,2-diol + NADP+ | cytosol | - | WP_010624088.1 | -
D-lactate dehydrogenase | D-Lactate + NAD+ <=> H+ + NADH + Pyruvate | cytosol | 1.1.1.28 | WP_010623830.1 or WP_010625287.1 | -
Pyruvate Oxidase (2) | H+ + H2O + 1.5 O2 + Phosphate + Pyruvate => Acetyl phosphate + CO2 + 2 Hydrogen peroxide | cytosol | - | WP_010625139.1 | -

Genes: WP_010624172.1, WP_010624087.1, WP_010624175.1, WP_010625503.1, WP_010624088.1, WP_010624349.1, WP_010623830.1, WP_010625287.1, WP_010625139.1, WP_010624196.1